L-methionine degradation III in an organism or community that the file does not name
Subsystem of bin_155 (David-Lee86/min-com-choc), a genome-scale metabolic model of an organism or community that the file does not name. It holds 3 reactions and 2 genes.

1. methionine--phenylpyruvate transaminase
   L-methionine + 3-phenyl-2-oxopropanoate <-> 4-(methylsulfanyl)-2-oxobutanoate + L-phenylalanine  (cytosol)

2. decarboxylase
   H+ + 4-(methylsulfanyl)-2-oxobutanoate -> 3-(methylsulfanyl)propanal + CO2  (cytosol)

3. RXN-7706
   3-(methylsulfanyl)propanal + NADH + H+ -> methionol + NAD+  (cytosol)
   Genes: (bin_155_contig1_2663_2887_-) or (bin_155_contig1_2874_3071_-)

Genes: bin_155_contig1_2663_2887_-, bin_155_contig1_2874_3071_-